output_orthofinder_from_IAI1 (PaulineGHG/aucomana): dipyrromethane cofactor biosynthesis
Organism: an organism or community that the file does not name
3 reactions and 1 gene.

1. hydroxymethylbilane synthase (RXN-21523)
   a [hydroxymethylbilane synthase] ES2 intermediate + porphobilinogen → a [hydroxymethylbilane synthase] ES3 intermediate + ammonium  (cytosol)
   Genes: UTI89_C4364

2. hydroxymethylbilane synthase (RXN-21524)
   a [hydroxymethylbilane synthase] ES3 intermediate + porphobilinogen → a [hydroxymethylbilane synthase] ES4 intermediate + ammonium  (cytosol)
   Genes: UTI89_C4364

3. hydroxymethylbilane synthase (RXN-21525)
   a [hydroxymethylbilane synthase] ES4 intermediate + H2O → preuroporphyrinogen + a holo-[hydroxymethylbilane synthase]  (cytosol)
   Genes: UTI89_C4364